AGORA2 Escherichia coli KTE122: O-glycan degradation
Organism: Escherichia coli KTE122
5 reactions and 2 genes.

1. GD1b synthase
   CMP-N-acetyl-beta-neuraminate(2-) + ganglioside GM1 ⇌ CMP + GD1b + H+  (cytosol)
   Genes: WIK_RS18325

2. GD2 synthase
   N-Acetyl-D-galactosaminyl-1,4-beta-N-acetylneuraminyl-2,3-alpha-D- galactosyl-1,4-beta-D-glucosylceramide + CMP-N-acetyl-beta-neuraminate(2-) ⇌ CMP + GD2 + H+  (cytosol)
   Genes: WIK_RS18325

3. GQ1 synthase
   CMP-N-acetyl-beta-neuraminate(2-) + GT1a ⇌ CMP + GQ1 + H+  (cytosol)
   Genes: WIK_RS18325

4. GT1b synthase
   CMP-N-acetyl-beta-neuraminate(2-) + N-acetylneuraminosyl-D-galactosyl-N-acetyl-D-galactosaminyl-(N-acetylneuraminosyl)-D-galactosyl-D-glucosylceramide dianion ⇌ CMP + GT1b + H+  (cytosol)
   Genes: WIK_RS18325

5. Sialidase, Cytosol (Neu2)
   GT1b + H2O → N-acetylneuraminate + GD1b  (cytosol)
   Genes: WP_000871518.1

Genes: WIK_RS18325, WP_000871518.1